Pantothenate and CoA biosynthesis in an organism or community that the file does not name
Subsystem of bin25.mdl (vicru93/Community-scale-metabolic-modelling-in-AD), a genome-scale metabolic model of an organism or community that the file does not name. It holds 13 reactions and 18 genes.
The model file names no subsystems; reactions are grouped by the subsystem or pathway that their identifiers have in BiGG, VMH, KEGG or MetaCyc, so a group may be only a fragment of its pathway.

1. CoA:apo-[acyl-carrier-protein] pantetheinephosphotransferase (rxn06023_c0), EC 2.7.8.-, 2.7.8.7
   CoA + apo-ACP ⇌ Adenosine 3-5-bisphosphate + ACP  (cytosol)
   Genes: bin25_SPAdes_re-assembly_contigs.fa_assembly.RAST.CDS.2368 and bin25_SPAdes_re-assembly_contigs.fa_assembly.RAST.CDS.2368_mRNA

2. ATP:pantothenate 4'-phosphotransferase (rxn12510_c0), EC 2.7.1.33
   ATP + PAN → ADP + H+ + 4-phosphopantothenate  (cytosol)
   Genes: bin25_SPAdes_re-assembly_contigs.fa_assembly.RAST.CDS.2532_mRNA and bin25_SPAdes_re-assembly_contigs.fa_assembly.RAST.CDS.2532

3. (R)-4'-Phosphopantothenate:L-cysteine ligase (rxn09177_c0), EC 6.3.2.5
   CTP + L-Cysteine + 4-phosphopantothenate → PPi + CMP + 2 H+ + (R)-4'-Phosphopantothenoyl-L-cysteine  (cytosol)
   Genes: bin25_SPAdes_re-assembly_contigs.fa_assembly.RAST.CDS.738

4. N-[(R)-4'-Phosphopantothenoyl]-L-cysteine carboxy-lyase (rxn02341_c0), EC 4.1.1.36
   H+ + (R)-4'-Phosphopantothenoyl-L-cysteine → CO2 + Phosphopantetheine  (cytosol)
   Genes: bin25_SPAdes_re-assembly_contigs.fa_assembly.RAST.CDS.738

5. ATP:pantetheine-4'-phosphate adenylyltransferase (rxn02175_c0), EC 2.7.7.3
   ATP + Phosphopantetheine → PPi + Dephospho-CoA  (cytosol)
   Genes: bin25_SPAdes_re-assembly_contigs.fa_assembly.RAST.CDS.108_mRNA and bin25_SPAdes_re-assembly_contigs.fa_assembly.RAST.CDS.108

6. ATP:dephospho-CoA 3'-phosphotransferase (rxn00100_c0), EC 2.7.1.24
   ATP + Dephospho-CoA → ADP + CoA + H+  (cytosol)
   Genes: bin25_SPAdes_re-assembly_contigs.fa_assembly.RAST.CDS.2311 and bin25_SPAdes_re-assembly_contigs.fa_assembly.RAST.CDS.2196 and bin25_SPAdes_re-assembly_contigs.fa_assembly.RAST.CDS.2311_mRNA and bin25_SPAdes_re-assembly_contigs.fa_assembly.RAST.CDS.2196_mRNA

7. (R)-4'-Phosphopantothenate:L-cysteine ligase (rxn12512_c0), EC 6.3.2.5, 6.3.2.51
   ATP + L-Cysteine + 4-phosphopantothenate → PPi + AMP + 2 H+ + (R)-4'-Phosphopantothenoyl-L-cysteine  (cytosol)
   Genes: bin25_SPAdes_re-assembly_contigs.fa_assembly.RAST.CDS.738

8. ATP:pantothenate 4'-phosphotransferase (rxn03047_c0), EC 2.7.1.33
   ATP + N-Pantothenoylcysteine → ADP + H+ + (R)-4'-Phosphopantothenoyl-L-cysteine  (cytosol)
   Genes: bin25_SPAdes_re-assembly_contigs.fa_assembly.RAST.CDS.2532_mRNA and bin25_SPAdes_re-assembly_contigs.fa_assembly.RAST.CDS.2532

9. (R)-Pantoate:NADP+ 2-oxidoreductase (rxn01790_c0), EC 1.1.1.169
   NADP + Pantoate ⇌ NADPH + H+ + 2-Dehydropantoate  (cytosol)
   Genes: bin25_SPAdes_re-assembly_contigs.fa_assembly.RAST.CDS.1686 and bin25_SPAdes_re-assembly_contigs.fa_assembly.RAST.CDS.1686_mRNA

10. 5,10-Methylenetetrahydrofolate:3-methyl-2-oxobutanoate hydroxymethyltransferase (rxn00912_c0), EC 2.1.2.11
   H2O + 3-Methyl-2-oxobutanoate + 5-10-Methylenetetrahydrofolate ⇌ Tetrahydrofolate + 2-Dehydropantoate  (cytosol)
   Genes: bin25_SPAdes_re-assembly_contigs.fa_assembly.RAST.CDS.2031 and bin25_SPAdes_re-assembly_contigs.fa_assembly.RAST.CDS.2031_mRNA

11. ATP:pantothenate 4'-phosphotransferase (rxn02128_c0), EC 2.7.1.33, 2.7.1.34
   ATP + Pantetheine → ADP + H+ + Phosphopantetheine  (cytosol)
   Genes: bin25_SPAdes_re-assembly_contigs.fa_assembly.RAST.CDS.2532_mRNA and bin25_SPAdes_re-assembly_contigs.fa_assembly.RAST.CDS.2532

12. 2,3-Dihydroxy-3-methylbutanoate:NADP+ oxidoreductase (isomerizing) (rxn02186_c0), EC 1.1.1.86
   NADPH + H+ + ALCTT ⇌ NADP + 2,3-Dihydroxy-isovalerate  (cytosol)
   Genes: bin25_SPAdes_re-assembly_contigs.fa_assembly.RAST.CDS.1043

13. 2,3-Dihydroxy-3-methylbutanoate hydro-lyase (rxn00898_c0), EC 4.2.1.9
   2,3-Dihydroxy-isovalerate → H2O + 3-Methyl-2-oxobutanoate  (cytosol)
   Genes: bin25_SPAdes_re-assembly_contigs.fa_assembly.RAST.CDS.1046 and bin25_SPAdes_re-assembly_contigs.fa_assembly.RAST.CDS.1046_mRNA

Genes: bin25_SPAdes_re-assembly_contigs.fa_assembly.RAST.CDS.738, bin25_SPAdes_re-assembly_contigs.fa_assembly.RAST.CDS.1046, bin25_SPAdes_re-assembly_contigs.fa_assembly.RAST.CDS.1046_mRNA, bin25_SPAdes_re-assembly_contigs.fa_assembly.RAST.CDS.2311, bin25_SPAdes_re-assembly_contigs.fa_assembly.RAST.CDS.2196, bin25_SPAdes_re-assembly_contigs.fa_assembly.RAST.CDS.2311_mRNA, bin25_SPAdes_re-assembly_contigs.fa_assembly.RAST.CDS.2196_mRNA, bin25_SPAdes_re-assembly_contigs.fa_assembly.RAST.CDS.108_mRNA, bin25_SPAdes_re-assembly_contigs.fa_assembly.RAST.CDS.108, bin25_SPAdes_re-assembly_contigs.fa_assembly.RAST.CDS.2368, bin25_SPAdes_re-assembly_contigs.fa_assembly.RAST.CDS.2368_mRNA, bin25_SPAdes_re-assembly_contigs.fa_assembly.RAST.CDS.2532_mRNA, bin25_SPAdes_re-assembly_contigs.fa_assembly.RAST.CDS.2532, bin25_SPAdes_re-assembly_contigs.fa_assembly.RAST.CDS.1686, bin25_SPAdes_re-assembly_contigs.fa_assembly.RAST.CDS.1686_mRNA, bin25_SPAdes_re-assembly_contigs.fa_assembly.RAST.CDS.2031, bin25_SPAdes_re-assembly_contigs.fa_assembly.RAST.CDS.2031_mRNA, bin25_SPAdes_re-assembly_contigs.fa_assembly.RAST.CDS.1043